# Amino sugar and nucleotide sugar metabolism - Francisella tularensis subsp. tularensis TI0902
KEGG pathway ftt00520
Organism: Francisella tularensis subsp. tularensis TI0902 (Prokaryotes > Bacteria > other Gammaproteobacteria > Francisella)
Projected from a reference pathway through KEGG orthologs, so not all of it need apply to this organism.
Class: Metabolism > Glycan biosynthesis and metabolism

UDP-MurNAc biosynthesis, Fru-6P => UDP-MurNAc (module M00995, complete in this genome)
1) D-Fructose 6-phosphate => D-Glucosamine 6-phosphate. L-Glutamine + D-Fructose 6-phosphate <=> L-Glutamate + D-Glucosamine 6-phosphate (R00768, EC 2.6.1.16). Catalysed by glutamine---fructose-6-phosphate transaminase (isomerizing): glmS (FTV_0359), FTV_0559.
2) D-Glucosamine 6-phosphate <=> alpha-D-Glucosamine 1-phosphate. alpha-D-Glucosamine 1-phosphate <=> D-Glucosamine 6-phosphate (R02060, EC 5.4.2.10). Catalysed by phosphoglucosamine mutase: glmM (FTV_0075).
3) alpha-D-Glucosamine 1-phosphate => N-Acetyl-alpha-D-glucosamine 1-phosphate. Acetyl-CoA + alpha-D-Glucosamine 1-phosphate <=> CoA + N-Acetyl-alpha-D-glucosamine 1-phosphate (R05332, EC 2.3.1.157). Catalysed by bifunctional UDP-N-acetylglucosamine pyrophosphorylase / glucosamine-1-phosphate N-acetyltransferase: glmU (FTV_0358).
4) N-Acetyl-alpha-D-glucosamine 1-phosphate => UDP-N-acetyl-alpha-D-glucosamine. UTP + N-Acetyl-alpha-D-glucosamine 1-phosphate <=> Diphosphate + UDP-N-acetyl-alpha-D-glucosamine (R00416, EC 2.7.7.23). Catalysed by bifunctional UDP-N-acetylglucosamine pyrophosphorylase / glucosamine-1-phosphate N-acetyltransferase: glmU.
5) UDP-N-acetyl-alpha-D-glucosamine => UDP-N-acetyl-3-(1-carboxyvinyl)-D-glucosamine. Phosphoenolpyruvate + UDP-N-acetyl-alpha-D-glucosamine <=> UDP-N-acetyl-3-(1-carboxyvinyl)-D-glucosamine + Orthophosphate (R00660, EC 2.5.1.7). Catalysed by UDP-N-acetylglucosamine 1-carboxyvinyltransferase: murA (FTV_1248).
6) UDP-N-acetyl-3-(1-carboxyvinyl)-D-glucosamine => UDP-N-acetylmuramate. UDP-N-acetylmuramate + NAD+ <=> UDP-N-acetyl-3-(1-carboxyvinyl)-D-glucosamine + NADH + H+ (R03191, EC 1.3.1.98). Catalysed by UDP-N-acetylmuramate dehydrogenase: murB (FTV_1247). Alternatively: UDP-N-acetylmuramate + NADP+ <=> UDP-N-acetyl-3-(1-carboxyvinyl)-D-glucosamine + NADPH + H+ (R03192, EC 1.3.1.98). Catalysed by UDP-N-acetylmuramate dehydrogenase: murB.

UDP-Glc biosynthesis, Glc => UDP-Glc (module M00549, complete in this genome)
1) alpha-D-Glucose => alpha-D-Glucose 6-phosphate. ATP + alpha-D-Glucose <=> ADP + alpha-D-Glucose 6-phosphate (R01786, EC 2.7.1.2). Catalysed by glucokinase: glk1 (FTV_1238); glucokinase: FTV_0886.
2) alpha-D-Glucose 6-phosphate <=> D-Glucose 1-phosphate. D-Glucose 1-phosphate <=> alpha-D-Glucose 6-phosphate (R00959, EC 5.4.2.2). Catalysed by phosphoglucomutase: pgm (FTV_0384).
3) D-Glucose 1-phosphate <=> UDP-glucose. UTP + D-Glucose 1-phosphate <=> Diphosphate + UDP-glucose (R00289, EC 2.7.7.9). Catalysed by UTP--glucose-1-phosphate uridylyltransferase: galU (FTV_0715).

UDP-Gal biosynthesis, Gal => UDP-Gal (module M00554, complete in this genome)
1) alpha-D-Galactose => alpha-D-Galactose 1-phosphate. ATP + alpha-D-Galactose <=> ADP + alpha-D-Galactose 1-phosphate (R01092, EC 2.7.1.6). Catalysed by galactokinase: galK (FTV_1409).
2) alpha-D-Galactose 1-phosphate <=> UDP-alpha-D-galactose. UDP-glucose + alpha-D-Galactose 1-phosphate <=> D-Glucose 1-phosphate + UDP-alpha-D-galactose (R00955, EC 2.7.7.12). Catalysed by UDPglucose--hexose-1-phosphate uridylyltransferase: galT (FTV_1408).

GDP-Man biosynthesis, Man => GDP-Man (module M01015, partly present)
1) D-Mannose => D-Mannose 6-phosphate. Reaction R01326. No gene is listed for this step.
2) D-Mannose 6-phosphate <=> D-Mannose 1-phosphate (R01818, EC 5.4.2.8). Catalysed by phosphomannomutase: manB (FTV_1382).
3) D-Mannose 1-phosphate <=> GDP-mannose. GTP + D-Mannose 1-phosphate <=> Diphosphate + GDP-mannose (R00885, EC 2.7.7.13). Catalysed by mannose-1-phosphate guanylyltransferase: manC (FTV_1383).

Further reactions
* UDP-glucose <=> UDP-alpha-D-galactose (R00291, EC 5.1.3.2). Catalysed by UDP-glucose 4-epimerase: galE (FTV_0747).
* UDP-N-acetyl-alpha-D-glucosamine <=> UDP-N-acetyl-D-galactosamine (R00418, EC 5.1.3.7). Catalysed by UDP-N-acetylglucosamine/UDP-N-acetyl-alpha-D-glucosaminouronate 4-epimerase: wbtF (FTV_1393).
* Chitin => N-Acetyl-D-glucosamine. Chitin + H2O <=> N-Acetyl-D-glucosamine + Chitin (R01206, EC 3.2.1.14). Catalysed by chitinase: FTV_0673, FTV_1684.
* N-Acetyl-D-glucosamine 6-phosphate => D-Glucosamine 6-phosphate. N-Acetyl-D-glucosamine 6-phosphate + H2O <=> D-Glucosamine 6-phosphate + Acetate (R02059, EC 3.5.1.25). Catalysed by N-acetylglucosamine-6-phosphate deacetylase: nagA (FTV_1117).
* Chitin => Chitobiose. Chitin + H2O <=> Chitobiose + Chitin (R02334, EC 3.2.1.14). Catalysed by chitinase: FTV_0673, FTV_1684.
* Chitobiose => N-Acetyl-D-glucosamine. Chitobiose + H2O <=> 2 N-Acetyl-D-glucosamine (R00022, EC 3.2.1.52). Catalysed by beta-N-acetylhexosaminidase: FTV_0882.
* N-Acetylmuramic acid 6-phosphate <=> N-Acetyl-D-glucosamine 6-phosphate. (R)-Lactate + N-Acetyl-D-glucosamine 6-phosphate <=> N-Acetylmuramic acid 6-phosphate + H2O (R08555, EC 4.2.1.126). Catalysed by N-acetylmuramic acid 6-phosphate etherase: murQ (FTV_1425).
* alpha-D-Glucose 6-phosphate <=> beta-D-Fructose 6-phosphate (R02740, EC 5.3.1.9). Catalysed by glucose-6-phosphate isomerase: pgi (FTV_1257).
* alpha-D-Glucose 6-phosphate <=> D-Fructose 6-phosphate (R13199, EC 5.3.1.9). Catalysed by glucose-6-phosphate isomerase: pgi.
* D-Glucose 1-phosphate => dTDP-glucose. dTTP + D-Glucose 1-phosphate <=> Diphosphate + dTDP-glucose (R02328, EC 2.7.7.24). Catalysed by glucose-1-phosphate thymidylyltransferase: wbtL (FTV_1385).
* D-Fructose => D-Fructose 6-phosphate. ATP + D-Fructose <=> ADP + D-Fructose 6-phosphate (R00760, EC 2.7.1.4). Catalysed by fructokinase: cscK (FTV_1273).

Modules complete in this genome
* UDP-Glc biosynthesis, Glc => UDP-Glc (M00549)
* UDP-Gal biosynthesis, Gal => UDP-Gal (M00554)
* UDP-GlcNAc biosynthesis, prokaryotes, Fru-6P => UDP-GlcNAc (M00909)
* UDP-MurNAc biosynthesis, Fru-6P => UDP-MurNAc (M00995)
